698951.3 (emmamglass/bacterialvaginosis_interactions): Valine, leucine and isoleucine degradation
Organism: Gardnerella vaginalis 75712
4 reactions and 3 genes.
The model file names no subsystems; reactions are grouped by the subsystem or pathway that their identifiers have in BiGG, VMH, KEGG or MetaCyc, so a group may be only a fragment of its pathway.
Gene identifiers with a prefix, such as gvg:HMPREF0421_21230, appear to be sequence matches in KEGG and can belong to other species.

- ATP + Propionyl-CoA + H2CO3 -> D-methylmalonyl-CoA + ADP + Phosphate + H+ in the cytosol. Propionyl-Coa Carboxylase (EC 6.4.1.3), encoded by gvg:HMPREF0421_21230 or gvh:HMPREF9231_0304.
- 2-Oxoglutarate + L-Valine <-> L-Glutamate + 3-Methyl-2-oxobutanoate in the cytosol. Valine Transaminase (EC 2.6.1.42, 2.6.1.6), encoded by gvg:HMPREF0421_20722.
- L-Isoleucine + 2-Oxoglutarate <-> 3MOP + L-Glutamate in the cytosol. Isoleucine Transaminase (EC 2.6.1.42), encoded by gvg:HMPREF0421_20722.
- L-Leucine + 2-Oxoglutarate <-> 4MOP + L-Glutamate in the cytosol. BRANCHED-CHAINAMINOTRANSFERLEU-RXN (EC 2.6.1.42, 2.6.1.6, 2.6.1.67), encoded by gvg:HMPREF0421_20722.

Genes: gvg:HMPREF0421_21230, gvh:HMPREF9231_0304, gvg:HMPREF0421_20722